One subsystem of SRR9206475.asm1 (Gibbons-Lab/2021_microbiome_course_data), a genome-scale metabolic model of an organism or community that the file does not name: 95 reactions and 3 genes.
The model file names no subsystems; reactions are grouped by the subsystem or pathway that their identifiers have in BiGG, VMH, KEGG or MetaCyc, so a group may be only a fragment of its pathway.

1. 3 Hydroxyacyl ACPCoA Transacylase
   (R)-3-Hydroxyoctanoyl-[acyl-carrier protein] + CoA <-> Acyl carrier protein + (R)-Hydroxyoctanoyl-CoA  (cytosol)

2. 3 hydroxyacyl Coa dehydratase   3R  3 hydroxyoctanoyl CoA
   (R)-Hydroxyoctanoyl-CoA <-> H2O + Trans-Oct-2-enoyl-CoA  (cytosol)
   Genes: k141_358_96

3. R hydroxy acyl CoA thioesterase  C80
   (R)-Hydroxyoctanoyl-CoA + H2O -> 3 hydroxyoctanoic acid + CoA + H+  (cytosol)

4. R 3 Hydroxyacid Acyl CoA Synthetase  C80
   3 hydroxyoctanoic acid + ATP + CoA -> (R)-Hydroxyoctanoyl-CoA + AMP + Diphosphate  (cytosol)
   Genes: k141_687_44

5. 3R  3 Hydroxyacyl CoANADP oxidoreductase, EC 1.1.1.36
   3-Oxooctanoyl-CoA + H+ + NADPH <-> (R)-Hydroxyoctanoyl-CoA + NADP+  (cytosol)
   Genes: k141_107_30

6. R 3 Hydroxyacid Acyl CoA Synthetase  C40
   ATP + (R)-3-Hydroxybutanoate + CoA -> (R)-3-Hydroxybutyryl-CoA + AMP + Diphosphate  (cytosol)
   Genes: k141_687_44

7. 3R  3 Hydroxyacyl CoANADP oxidoreductase, EC 1.1.1.36
   3-Oxodecanoyl-CoA + H+ + NADPH <-> (R)-Hydroxydecanoyl-CoA + NADP+  (cytosol)
   Genes: k141_107_30

8. 3 hydroxyacyl Coa dehydratase   3R  3 hydroxydecanoyl CoA
   (R)-Hydroxydecanoyl-CoA <-> Trans-Dec-2-enoyl-CoA + H2O  (cytosol)
   Genes: k141_358_96

9. R hydroxy acyl CoA thioesterase  C100
   (R)-Hydroxydecanoyl-CoA + H2O -> 3 hydroxydecanoic acid + CoA + H+  (cytosol)

10. R 3 Hydroxyacid Acyl CoA Synthetase  C100
   3 hydroxydecanoic acid + ATP + CoA -> (R)-Hydroxydecanoyl-CoA + AMP + Diphosphate  (cytosol)
   Genes: k141_687_44

11. 3R  3 Hydroxyacyl CoANADP oxidoreductase
   3 oxo 4Z decenoyl CoA + H+ + NADPH <-> 3 Hydroxy 4Z decenoyl CoA + NADP+  (cytosol)
   Genes: k141_107_30

12. 3 hydroxyacyl Coa dehydratase   R  3 hydroxy  4Z  decenyl CoA
   3 Hydroxy 4Z decenoyl CoA <-> 2 trans 4 cis decadienoyl CoA + H2O  (cytosol)
   Genes: k141_358_96

13. R hydroxy phenyl acyl CoA thioesterase  C101
   3 Hydroxy 4Z decenoyl CoA + H2O -> 3 Hydroxy 4Z decenic acid + CoA + H+  (cytosol)

14. R 3 Hydroxyacid Acyl CoA Synthetase  C101
   3 Hydroxy 4Z decenic acid + ATP + CoA -> 3 Hydroxy 4Z decenoyl CoA + AMP + Diphosphate  (cytosol)
   Genes: k141_687_44

15. R  Hydroxyacyl CoANADP oxidoreductase
   3-Oxododecanoyl-CoA + H+ + NADPH <-> (R)-3-Hydroxydodecanoyl-CoA + NADP+  (cytosol)
   Genes: k141_107_30

16. 3 hydroxyacyl Coa dehydratase   3R  3 hydroxydodecanoyl CoA
   (R)-3-Hydroxydodecanoyl-CoA <-> Trans-Dodec-2-enoyl-CoA + H2O  (cytosol)
   Genes: k141_358_96

17. R hydroxy acyl CoA thioesterase  C120
   (R)-3-Hydroxydodecanoyl-CoA + H2O -> 3 Hydroxydodecanoic acid + CoA + H+  (cytosol)

18. R 3 Hydroxyacid Acyl CoA Synthetase  C120
   3 Hydroxydodecanoic acid + ATP + CoA -> (R)-3-Hydroxydodecanoyl-CoA + AMP + Diphosphate  (cytosol)
   Genes: k141_687_44

19. R  Hydroxyacyl CoANADP oxidoreductase
   3 oxo 5Z dodedecenyl CoA + H+ + NADPH <-> (R)-Hydroxydodecanoyl-5-en-CoA + NADP+  (cytosol)
   Genes: k141_107_30

20. 3 hydroxyacyl Coa dehydratase   3R  3 hydroxy  5Z  dodedecenyl CoA
   (R)-Hydroxydodecanoyl-5-en-CoA <-> Trans cis dodedeca 2 5 dienoyl CoA + H2O  (cytosol)
   Genes: k141_358_96

21. R hydroxy acyl CoA thioesterase  C121
   (R)-Hydroxydodecanoyl-5-en-CoA + H2O -> 3 Hydroxydodecanoic 5 en acid + CoA + H+  (cytosol)

22. R 3 Hydroxyacid Acyl CoA Synthetase  C121
   3 Hydroxydodecanoic 5 en acid + ATP + CoA -> (R)-Hydroxydodecanoyl-5-en-CoA + AMP + Diphosphate  (cytosol)
   Genes: k141_687_44

23. R  Hydroxyacyl CoANADP oxidoreductase
   3 oxo 6Z dodedecenyl CoA + H+ + NADPH <-> 3 hydroxy 6Z dodedecenyl CoA + NADP+  (cytosol)
   Genes: k141_107_30

24. 3 hydroxyacyl Coa dehydratase   R  3 hydroxy  6Z  dodedecenyl CoA
   3 hydroxy 6Z dodedecenyl CoA <-> Trans cis dodedec 2 6 dienoyl CoA + H2O  (cytosol)
   Genes: k141_358_96

25. R hydroxy acyl CoA thioesterase  C121d6
   3 hydroxy 6Z dodedecenyl CoA + H2O -> 3 Hydroxydodecanoic 6 en acid + CoA + H+  (cytosol)

26. R 3 Hydroxyacid Acyl CoA Synthetase  C121d6
   3 Hydroxydodecanoic 6 en acid + ATP + CoA -> 3 hydroxy 6Z dodedecenyl CoA + AMP + Diphosphate  (cytosol)
   Genes: k141_687_44

27. 3R  3 Hydroxyacyl CoANADP oxidoreductase, EC 1.1.1.36
   3-Oxotetradecanoyl-CoA + H+ + NADPH <-> (R)-3-hydroxytetradecanoyl-coa + NADP+  (cytosol)
   Genes: k141_107_30

28. 3 hydroxyacyl Coa dehydratase   3R  3 hydroxytetradecanoyl CoA
   (R)-3-hydroxytetradecanoyl-coa <-> H2O + Trans-Tetradec-2-enoyl-CoA  (cytosol)
   Genes: k141_358_96

29. R hydroxy acyl CoA thioesterase  C140
   (R)-3-hydroxytetradecanoyl-coa + H2O -> 3 Hydroxytetradecanoic acid + CoA + H+  (cytosol)

30. R 3 Hydroxyacid Acyl CoA Synthetase  C140
   3 Hydroxytetradecanoic acid + ATP + CoA -> (R)-3-hydroxytetradecanoyl-coa + AMP + Diphosphate  (cytosol)
   Genes: k141_687_44

31. R  Hydroxyacyl CoANADP oxidoreductase
   3 oxo 5Z tetradecenyl CoA + H+ + NADPH <-> 3 hydroxy 5Z tetradecenyl CoA + NADP+  (cytosol)
   Genes: k141_107_30

32. 3 hydroxyacyl Coa dehydratase   3R  3 hydroxy  5Z  tetradecenyl CoA
   3 hydroxy 5Z tetradecenyl CoA <-> H2O + Trans cis tetradeca 2 5 dienoyl CoA  (cytosol)
   Genes: k141_358_96

33. R hydroxy acyl CoA thioesterase  C141
   3 hydroxy 5Z tetradecenyl CoA + H2O -> 3 hydroxy 5Z tetradecenic acid + CoA + H+  (cytosol)

34. R 3 Hydroxyacid Acyl CoA Synthetase  C141
   3 hydroxy 5Z tetradecenic acid + ATP + CoA -> 3 hydroxy 5Z tetradecenyl CoA + AMP + Diphosphate  (cytosol)
   Genes: k141_687_44

35. R  Hydroxyacyl CoANADP oxidoreductase
   3 oxo 7Z tetradecenyl CoA + H+ + NADPH <-> (R)-3-hydroxy-cis-myristol-7-eoyl-CoA + NADP+  (cytosol)
   Genes: k141_107_30

36. 3 hydroxyacyl Coa dehydratase   3R  3 hydroxy  7Z  tetradecenyl CoA
   (R)-3-hydroxy-cis-myristol-7-eoyl-CoA <-> H2O + Trans cis tetradeca 2 7 dienoyl CoA  (cytosol)
   Genes: k141_358_96

37. R hydroxy acyl CoA thioesterase  C141
   (R)-3-hydroxy-cis-myristol-7-eoyl-CoA + H2O -> 3 hydroxy cis myristol 7 en + CoA + H+  (cytosol)

38. R 3 Hydroxyacid Acyl CoA Synthetase  C141
   3 hydroxy cis myristol 7 en + ATP + CoA -> (R)-3-hydroxy-cis-myristol-7-eoyl-CoA + AMP + Diphosphate  (cytosol)
   Genes: k141_687_44

39. R  Hydroxyacyl CoANADP oxidoreductase
   3 oxo 5Z 8Z tetradec dienyl CoA + H+ + NADPH <-> 3 hydroxy 5Z 8Z tetradecedienyl CoA + NADP+  (cytosol)
   Genes: k141_107_30

40. 3 hydroxyacyl Coa dehydratase   3R  3 hydroxy 5Z 8Z  tetradecedienyl CoA
   3 hydroxy 5Z 8Z tetradecedienyl CoA <-> H2O + Trans cis cis tetradec 2 5 8 trienoyl CoA  (cytosol)
   Genes: k141_358_96

41. R hydroxy acyl CoA thioesterase  C142
   3 hydroxy 5Z 8Z tetradecedienyl CoA + H2O -> 3 hydroxy 5Z 8Z tetradecedienic acid + CoA + H+  (cytosol)

42. R 3 Hydroxyacid Acyl CoA Synthetase  C142
   3 hydroxy 5Z 8Z tetradecedienic acid + ATP + CoA -> 3 hydroxy 5Z 8Z tetradecedienyl CoA + AMP + Diphosphate  (cytosol)
   Genes: k141_687_44

43. 3R  3 Hydroxyacyl CoANADP oxidoreductase, EC 1.1.1.36
   3-Oxohexanoyl-CoA + H+ + NADPH <-> (R)-Hydroxyhexanoyl-CoA + NADP+  (cytosol)
   Genes: k141_107_30

44. 3 hydroxyacyl Coa dehydratase   3R  3 hydroxyhexanoyl CoA
   (R)-Hydroxyhexanoyl-CoA <-> H2O + Trans-Hex-2-enoyl-CoA  (cytosol)
   Genes: k141_358_96

45. R hydroxy acyl CoA thioesterase  C60
   (R)-Hydroxyhexanoyl-CoA + H2O -> 3 hydroxyhexanoic acid + CoA + H+  (cytosol)

46. R 3 Hydroxyacid Acyl CoA Synthetase  C60
   3 hydroxyhexanoic acid + ATP + CoA -> (R)-Hydroxyhexanoyl-CoA + AMP + Diphosphate  (cytosol)
   Genes: k141_687_44

47. 3R  3 Hydroxyacyl CoANADP oxidoreductase
   3 oxoheptanoyl CoA + H+ + NADPH <-> 3 Hydroxyheptanoyl CoA + NADP+  (cytosol)
   Genes: k141_107_30

48. 3 hydroxyacyl Coa dehydratase   3R  3 hydroxyheptanoyl CoA
   3 Hydroxyheptanoyl CoA <-> H2O + Hep 2 enoyl CoA  (cytosol)
   Genes: k141_358_96

49. R hydroxy acyl CoA thioesterase  C70
   3 Hydroxyheptanoyl CoA + H2O -> 3 hydroxyheptanoic acid + CoA + H+  (cytosol)

50. R 3 Hydroxyacid Acyl CoA Synthetase  C70
   3 hydroxyheptanoic acid + ATP + CoA -> 3 Hydroxyheptanoyl CoA + AMP + Diphosphate  (cytosol)
   Genes: k141_687_44

51. 3R  3 Hydroxyacyl CoANADP oxidoreductase
   3 Oxononanoyl CoA + H+ + NADPH <-> 3 Hydroxynonanoyl CoA + NADP+  (cytosol)
   Genes: k141_107_30

52. 3 hydroxyacyl Coa dehydratase   3R  3 hydroxynonanoyl CoA
   3 Hydroxynonanoyl CoA <-> H2O + Nona 2 enoyl CoA  (cytosol)
   Genes: k141_358_96

53. R hydroxy acyl CoA thioesterase  C90
   3 Hydroxynonanoyl CoA + H2O -> 3 hydroxynonanoic acid + CoA + H+  (cytosol)

54. R 3 Hydroxyacid Acyl CoA Synthetase  C90
   3 hydroxynonanoic acid + ATP + CoA -> 3 Hydroxynonanoyl CoA + AMP + Diphosphate  (cytosol)
   Genes: k141_687_44

55. R  Hydroxyacyl CoANADP oxidoreductase
   3 Oxophenyldecanoyl CoA + H+ + NADPH <-> 3 Hydroxyphenyldecanoyl CoA + NADP+  (cytosol)
   Genes: k141_107_30

56. 3 hydroxyacyl Coa dehydratase   3R  3 hydroxyphenyldecanoyl CoA
   3 Hydroxyphenyldecanoyl CoA <-> H2O + Phenyl deca 2 enoyl CoA  (cytosol)
   Genes: k141_358_96

57. R hydroxy phenyl acyl CoA thioesterase  Phenyl C100
   3 Hydroxyphenyldecanoyl CoA + H2O -> 3 Hydroxy 10 phenyldecanoic acid + CoA + H+  (cytosol)

58. R 3 Hydroxyacid Acyl CoA Synthetase  Phenyl C100
   3 Hydroxy 10 phenyldecanoic acid + ATP + CoA -> 3 Hydroxyphenyldecanoyl CoA + AMP + Diphosphate  (cytosol)
   Genes: k141_687_44

59. R  Hydroxyacyl CoANADP oxidoreductase
   3 Oxophenylbutanoyl CoA + H+ + NADPH <-> 3 Hydroxyphenylbutanoyl CoA + NADP+  (cytosol)
   Genes: k141_107_30

60. 3 hydroxyacyl Coa dehydratase   3R  3 hydroxyphenylbutanoyl CoA
   3 Hydroxyphenylbutanoyl CoA <-> H2O + 4 Phenyl but 2 enoyl CoA  (cytosol)
   Genes: k141_358_96

61. R hydroxy phenyl acyl CoA thioesterase  Phenyl C40
   3 Hydroxyphenylbutanoyl CoA + H2O -> 3 Hydroxyphenylbutanoic acid + CoA + H+  (cytosol)

62. R 3 Hydroxyacid Acyl CoA Synthetase  Phenyl C40
   3 Hydroxyphenylbutanoic acid + ATP + CoA -> 3 Hydroxyphenylbutanoyl CoA + AMP + Diphosphate  (cytosol)
   Genes: k141_687_44

63. R  Hydroxyacyl CoANADP oxidoreductase
   3 Oxophenylpentanoyl CoA + H+ + NADPH <-> 3 Hydroxyphenylpentanoyl CoA + NADP+  (cytosol)
   Genes: k141_107_30

64. 3 hydroxyacyl Coa dehydratase   3R  3 hydroxyphenylpentanoyl CoA
   3 Hydroxyphenylpentanoyl CoA <-> H2O + Phenyl pent 2 enoyl CoA  (cytosol)
   Genes: k141_358_96

65. R hydroxy phenyl acyl CoA thioesterase  Phenyl C50
   3 Hydroxyphenylpentanoyl CoA + H2O -> 3 Hydroxy 5 phenylpentanoic acic + CoA + H+  (cytosol)

66. R 3 Hydroxyacid Acyl CoA Synthetase  Phenyl C50
   3 Hydroxy 5 phenylpentanoic acic + ATP + CoA -> 3 Hydroxyphenylpentanoyl CoA + AMP + Diphosphate  (cytosol)
   Genes: k141_687_44

67. R  Hydroxyacyl CoANADP oxidoreductase
   3 Oxophenylhexanoyl CoA + H+ + NADPH <-> 3 Hydroxyphenylhexanoyl CoA + NADP+  (cytosol)
   Genes: k141_107_30

68. 3 hydroxyacyl Coa dehydratase   3R  3 hydroxyphenylhexanoyl CoA
   3 Hydroxyphenylhexanoyl CoA <-> H2O + Phenyl hexa 2 enoyl CoA  (cytosol)
   Genes: k141_358_96

69. R hydroxy phenyl acyl CoA thioesterase  Phenyl C60
   3 Hydroxyphenylhexanoyl CoA + H2O -> 3 Hydroxy 6 phenylhexanoic acid + CoA + H+  (cytosol)

70. R 3 Hydroxyacid Acyl CoA Synthetase  Phenyl C60
   3 Hydroxy 6 phenylhexanoic acid + ATP + CoA -> 3 Hydroxyphenylhexanoyl CoA + AMP + Diphosphate  (cytosol)
   Genes: k141_687_44

71. R  Hydroxyacyl CoANADP oxidoreductase
   3 Oxophenylheptanoyl CoA + H+ + NADPH <-> 3 Hydroxyphenylheptanoyl CoA + NADP+  (cytosol)
   Genes: k141_107_30

72. 3 hydroxyacyl Coa dehydratase   3R  3 hydroxyphenylheptanoyl CoA
   3 Hydroxyphenylheptanoyl CoA <-> H2O + Phenyl hepta 2 enoyl CoA  (cytosol)
   Genes: k141_358_96

73. R hydroxy phenyl acyl CoA thioesterase  Phenyl C70
   3 Hydroxyphenylheptanoyl CoA + H2O -> 3 Hydroxy 7 phenylheptanoic acid + CoA + H+  (cytosol)

74. R 3 Hydroxyacid Acyl CoA Synthetase  Phenyl C70
   3 Hydroxy 7 phenylheptanoic acid + ATP + CoA -> 3 Hydroxyphenylheptanoyl CoA + AMP + Diphosphate  (cytosol)
   Genes: k141_687_44

75. R  Hydroxyacyl CoANADP oxidoreductase
   3 Oxophenyloctanoyl CoA + H+ + NADPH <-> 3 Hydroxyphenyloctanoyl CoA + NADP+  (cytosol)
   Genes: k141_107_30

76. 3 hydroxyacyl Coa dehydratase   3R  3 hydroxyphenyloctanoyl CoA
   3 Hydroxyphenyloctanoyl CoA <-> H2O + Phenyl octa 2 enoyl CoA  (cytosol)
   Genes: k141_358_96

77. R hydroxy phenyl acyl CoA thioesterase  Phenyl C80
   3 Hydroxyphenyloctanoyl CoA + H2O -> 3 Hydroxy 8 phenyloctanoic acid + CoA + H+  (cytosol)

78. R 3 Hydroxyacid Acyl CoA Synthetase  Phenyl C80
   3 Hydroxy 8 phenyloctanoic acid + ATP + CoA -> 3 Hydroxyphenyloctanoyl CoA + AMP + Diphosphate  (cytosol)
   Genes: k141_687_44

79. R  Hydroxyacyl CoANADP oxidoreductase
   3 Oxophenylnonanoyl CoA + H+ + NADPH <-> 3 Hydroxyphenylnonanoyl CoA + NADP+  (cytosol)
   Genes: k141_107_30

80. 3 hydroxyacyl Coa dehydratase   3R  3 hydroxyphenylnonanoyl CoA
   3 Hydroxyphenylnonanoyl CoA <-> H2O + Phenyl nona 2 enoyl CoA  (cytosol)
   Genes: k141_358_96

81. R hydroxy phenyl acyl CoA thioesterase  Phenyl C90
   3 Hydroxyphenylnonanoyl CoA + H2O -> 3 Hydroxy 9 phenylnonanoic acid + CoA + H+  (cytosol)

82. R 3 Hydroxyacid Acyl CoA Synthetase  Phenyl C90
   3 Hydroxy 9 phenylnonanoic acid + ATP + CoA -> 3 Hydroxyphenylnonanoyl CoA + AMP + Diphosphate  (cytosol)
   Genes: k141_687_44

83. R  Hydroxyacyl CoANADP oxidoreductase
   3 Oxo 6 acetylthiohexanoyl CoA + H+ + NADPH <-> 3 Hydroxy 6 acetylthiohexanoyl CoA + NADP+  (cytosol)
   Genes: k141_107_30

84. 3 hydroxyacyl Coa dehydratase   3R  3 hydroxy 6 acetylthiohexanoyl CoA
   3 Hydroxy 6 acetylthiohexanoyl CoA <-> 6 acetylthiohex 2 enoyl CoA + H2O  (cytosol)
   Genes: k141_358_96

85. R hydroxy acetylthio acyl CoA thioesterase  Acetylthio C60
   3 Hydroxy 6 acetylthiohexanoyl CoA + H2O -> 3 Hydroxy 6acetylthiohexanoic acid + CoA + H+  (cytosol)

86. R 3 Hydroxyacid Acyl CoA Synthetase  Acetylthio C60
   3 Hydroxy 6acetylthiohexanoic acid + ATP + CoA -> 3 Hydroxy 6 acetylthiohexanoyl CoA + AMP + Diphosphate  (cytosol)
   Genes: k141_687_44

87. R 3 Hydroxyacid Acyl CoA Synthetase  C160
   3 Hydroxyhexadecanoic acid + ATP + CoA -> 3 Hydroxyhexadecanoyl CoA + AMP + Diphosphate  (cytosol)
   Genes: k141_687_44

88. 3 hydroxyacyl Coa dehydratase   3R  3 hydroxyhexadecanoyl CoA
   3 Hydroxyhexadecanoyl CoA <-> H2O + Trans-Hexadec-2-enoyl-CoA  (cytosol)
   Genes: k141_358_96

89. R hydroxy acyl CoA thioesterase  C160
   3 Hydroxyhexadecanoyl CoA + H2O -> 3 Hydroxyhexadecanoic acid + CoA + H+  (cytosol)

90. R 3 Hydroxyacid Acyl CoA Synthetase  C50
   3 Hydroxypentanoic acid + ATP + CoA -> 3 Hydroxpypentoyl CoA + AMP + Diphosphate  (cytosol)
   Genes: k141_687_44

91. 3 hydroxyacyl Coa dehydratase   3R  3 hydroxypentanoyl CoA
   3 Hydroxpypentoyl CoA <-> H2O + Pent-2-enoyl-CoA  (cytosol)
   Genes: k141_358_96

92. R hydroxy acyl CoA thioesterase  C50
   3 Hydroxpypentoyl CoA + H2O -> 3 Hydroxypentanoic acid + CoA + H+  (cytosol)

93. R 3 Hydroxyacid Acyl CoA Synthetase  Acetylthio C40
   3 Hydroxy 4 acetylthiobutanoic acid + ATP + CoA -> 3 Hydroxy 4 acetylthiobutanyl CoA + AMP + Diphosphate  (cytosol)
   Genes: k141_687_44

94. 3 hydroxyacyl Coa dehydratase   3R  3 hydroxy 4 acetylthiobutanoyl CoA
   3 Hydroxy 4 acetylthiobutanyl CoA <-> 4 acetylthiobut 2 enoyl CoA + H2O  (cytosol)
   Genes: k141_358_96

95. R hydroxy acetylthio acyl CoA thioesterase  Acetylthio C40
   3 Hydroxy 4 acetylthiobutanyl CoA + H2O -> 3 Hydroxy 4 acetylthiobutanoic acid + CoA + H+  (cytosol)

Genes: k141_687_44, k141_358_96, k141_107_30

Subsystem: PHAs Metabolism